Bacterial secretion system - Streptococcus thermophilus S9
KEGG pathway sths03070
Organism: Streptococcus thermophilus S9 (Prokaryotes > Bacteria > Bacilli > Streptococcus)
Projected from a reference pathway through KEGG orthologs, so not all of it need apply to this organism.
Class: Environmental Information Processing > Membrane transport

[Genes]
* secE (AVT04_03740): preprotein translocase subunit SecE [K03073]
* AVT04_01795: preprotein translocase subunit SecG [K03075]
* AVT04_05535: preprotein translocase subunit SecY [K03076]
* AVT04_03825: preprotein translocase subunit YajC [K03210]
* AVT04_03590: hypothetical protein [K03217]
* AVT04_06015: hypothetical protein [K03217]
* AVT04_06420: preprotein translocase subunit SecA [K03070; EC 7.4.2.8]
* AVT04_07790: signal recognition particle-docking protein FtsY [K03110]
* AVT04_00635: signal recognition particle [K03106; EC 3.6.5.4]
* AVT04_00090: preprotein translocase subunit TatA [K03116]
* AVT04_00085: preprotein translocase subunit TatC [K03118]
